One subsystem of filtered-Reactions.tbl (DriesClose/Validation-PaRMMoSaHN), a genome-scale metabolic model of an organism or community that the file does not name: 3 reactions and 1 gene.

reaction | equation | compartment | EC | gene rule | PMID
ATP:pyridoxal 5'-phosphotransferase | ATP + Pyridoxal => H+ + ADP + Pyridoxal phosphate | cytosol | 2.7.1.35 | KDHFCO_02410 | -
ATP:pyridoxine 5'-phosphotransferase | ATP + Pyridoxol => H+ + ADP + Pyridoxine phosphate | cytosol | 2.7.1.35 | KDHFCO_02410 | -
ATP:pyridoxal 5'-phosphotransferase | ATP + PM => H+ + ADP + Pyridoxamine phosphate | cytosol | 2.7.1.35 | KDHFCO_02410 | -

Subsystem: pyridoxal 5'-phosphate salvage I